GCF_000154205.1_ASM15420v1_genomic (zimmmermann-kogadeeva-group/GEMsembler): (5Z)-dodecenoate biosynthesis II
Organism: an organism or community that the file does not name
50 reactions and 6 genes.

- H+ + NADH + (2E)-Dodecenoyl-[acp] → NAD + Dodecanoyl-ACP in the cytosol. Dodecanoyl-[acyl-carrier protein]:malonyl-CoA C-acyltransferase(decarboxylating, oxoacyl- and enoyl-reducing) (EC 2.3.1.85, 2.3.1.86), encoded by NZ_DS362248.1_316225_317424.
- H+ + Dodecanoyl-ACP + Malonyl-acyl-carrierprotein- → CO2 + 3-oxotetradecanoyl-acp + ACP in the cytosol. dodecanoyl-[acyl-carrier-protein]:malonyl-[acyl-carrier-protein] C-acyltransferase (decarboxylating) (EC 2.3.1.85, 2.3.1.86), encoded by NZ_DS362248.1_316225_317424 or NZ_DS362239.1_74925_76181 or NZ_DS362247.1_1990_2961 or NZ_DS362249.1_246201_245230.
- NADP + HMA ⇌ H+ + NADPH + 3-oxotetradecanoyl-acp in the cytosol. (3R)-3-Hydroxytetradecanoyl-[acyl-carrier-protein]:NADP+ oxidoreductase (EC 2.3.1.85, 2.3.1.86), encoded by NZ_DS362248.1_316225_317424 or NZ_DS362245.1_110771_110037.
- (R)-3-Hydroxybutanoyl-[acyl-carrier protein] → H2O + But-2-enoyl-[acyl-carrier protein] in the cytosol. (3R)-3-Hydroxybutanoyl-[acyl-carrier-protein] hydro-lyase (EC 4.2.1.59, 4.2.1.58, 4.2.1.60, 4.2.1.61), encoded by NZ_DS362220.1_84026_85408.
- H+ + NADH + But-2-enoyl-[acyl-carrier protein] → NAD + Butyryl-ACP in the cytosol. Butyryl-[acyl-carrier protein]:malonyl-CoA C-acyltransferase(decarboxylating, oxoacyl- and enoyl-reducing) (EC 2.3.1.85, 2.3.1.86), encoded by NZ_DS362248.1_316225_317424.
- H+ + Butyryl-ACP + Malonyl-acyl-carrierprotein- → CO2 + 3-Oxohexanoyl-[acp] + ACP in the cytosol. butyryl-[acyl-carrier protein]:malonyl-[acyl-carrier-protein] C-acyltransferase (decarboxylating) (EC 2.3.1.85, 2.3.1.86), encoded by NZ_DS362248.1_316225_317424 or NZ_DS362239.1_74925_76181 or NZ_DS362247.1_1990_2961 or NZ_DS362249.1_246201_245230.
- NADP + D-3-Hydroxyhexanoyl-[acp] ⇌ H+ + NADPH + 3-Oxohexanoyl-[acp] in the cytosol. (3R)-3-Hydroxyhexanoyl-[acyl-carrier-protein]:NADP+ oxidoreductase (EC 2.3.1.85, 2.3.1.86), encoded by NZ_DS362248.1_316225_317424 or NZ_DS362245.1_110771_110037.
- (R)-3-Hydroxyacyl-[acyl-carrier protein] ⇌ H2O + But-2-enoyl-[acyl-carrier protein] in the cytosol. 3-hydroxyacyl-[acyl-carrier-protein] dehydratase (n-C4:0) (EC 4.2.1.59, 4.2.1.58, 4.2.1.60, 4.2.1.61), encoded by NZ_DS362220.1_84026_85408.
- D-3-Hydroxyhexanoyl-[acp] ⇌ H2O + (2E)-Hexenoyl-[acp] in the cytosol. (3R)-3-Hydroxybutanoyl-[acyl-carrier-protein] hydro-lyase (EC 4.2.1.59, 4.2.1.58, 4.2.1.60, 4.2.1.61), encoded by NZ_DS362248.1_316225_317424 or NZ_DS362220.1_84026_85408.
- H+ + NADH + (2E)-Hexenoyl-[acp] → NAD + Hexanoyl-ACP in the cytosol. Hexanoyl-[acyl-carrier protein]:malonyl-CoA C-acyltransferase(decarboxylating, oxoacyl- and enoyl-reducing) (EC 2.3.1.85, 2.3.1.86), encoded by NZ_DS362248.1_316225_317424.
- H+ + Hexanoyl-ACP + Malonyl-acyl-carrierprotein- → CO2 + 3-oxooctanoyl-acp + ACP in the cytosol. hexanoyl-[acyl-carrier protein]:malonyl-[acyl-carrier-protein] C-acyltransferase (decarboxylating) (EC 2.3.1.85, 2.3.1.86), encoded by NZ_DS362248.1_316225_317424 or NZ_DS362239.1_74925_76181 or NZ_DS362247.1_1990_2961 or NZ_DS362249.1_246201_245230.
- NADP + (R)-3-Hydroxyoctanoyl-[acyl-carrier protein] ⇌ H+ + NADPH + 3-oxooctanoyl-acp in the cytosol. (3R)-3-Hydroxyoctanoyl-[acyl-carrier-protein]:NADP+ oxidoreductase (EC 2.3.1.85, 2.3.1.86), encoded by NZ_DS362248.1_316225_317424 or NZ_DS362245.1_110771_110037.
- R-3-hydroxypalmitoyl-acyl-carrierprotein- ⇌ H2O + (2E)-Hexadecenoyl-[acp] in the cytosol. (3R)-3-Hydroxypalmitoyl-[acyl-carrier-protein] hydro-lyase (EC 4.2.1.59, 4.2.1.58, 4.2.1.60, 4.2.1.61), encoded by NZ_DS362248.1_316225_317424 or NZ_DS362220.1_84026_85408.
- H+ + NADH + (2E)-Hexadecenoyl-[acp] → NAD + hexadecanoyl-acp in the cytosol. Hexadecanoyl-[acyl-carrier protein]:malonyl-CoA C-acyltransferase(decarboxylating, oxoacyl- and enoyl-reducing) (EC 2.3.1.85, 2.3.1.86), encoded by NZ_DS362248.1_316225_317424.
- (R)-3-Hydroxyoctanoyl-[acyl-carrier protein] → H2O + (2E)-Octenoyl-[acp] in the cytosol. (3R)-3-Hydroxybutanoyl-[acyl-carrier-protein] hydro-lyase (EC 4.2.1.59, 4.2.1.58, 4.2.1.60, 4.2.1.61), encoded by NZ_DS362248.1_316225_317424 or NZ_DS362220.1_84026_85408.
- H+ + NADH + (2E)-Octenoyl-[acp] → NAD + Octanoyl-ACP in the cytosol. Octanoyl-[acyl-carrier protein]:malonyl-CoA C-acyltransferase(decarboxylating, oxoacyl- and enoyl-reducing) (EC 2.3.1.85, 2.3.1.86), encoded by NZ_DS362248.1_316225_317424.
- H+ + Octanoyl-ACP + Malonyl-acyl-carrierprotein- → CO2 + 3-oxodecanoyl-acp + ACP in the cytosol. Octanoyl-[acyl-carrier protein]:malonyl-[acyl-carrier-protein] C-acyltransferase (decarboxylating) (EC 2.3.1.85, 2.3.1.86), encoded by NZ_DS362248.1_316225_317424 or NZ_DS362239.1_74925_76181 or NZ_DS362247.1_1990_2961 or NZ_DS362249.1_246201_245230.
- H+ + NADPH + 3-oxodecanoyl-acp → NADP + (R)-3-Hydroxydecanoyl-[acyl-carrier protein] in the cytosol. (3R)-3-Hydroxydecanoyl-[acyl-carrier-protein]:NADP+ oxidoreductase (EC 2.3.1.85, 2.3.1.86), encoded by NZ_DS362248.1_316225_317424 or NZ_DS362245.1_110771_110037.
- (R)-3-Hydroxydecanoyl-[acyl-carrier protein] ⇌ H2O + (2E)-Decenoyl-[acp] in the cytosol. (3R)-3-Hydroxybutanoyl-[acyl-carrier-protein] hydro-lyase (EC 4.2.1.59, 4.2.1.58, 4.2.1.60, 4.2.1.61), encoded by NZ_DS362248.1_316225_317424 or NZ_DS362220.1_84026_85408.
- H+ + NADH + (2E)-Decenoyl-[acp] → NAD + Decanoyl-ACP in the cytosol. Decanoyl-[acyl-carrier protein]:malonyl-CoA C-acyltransferase(decarboxylating, oxoacyl- and enoyl-reducing) (EC 2.3.1.85, 2.3.1.86), encoded by NZ_DS362248.1_316225_317424.
- H+ + Decanoyl-ACP + Malonyl-acyl-carrierprotein- → CO2 + 3-oxododecanoyl-acp + ACP in the cytosol. Decanoyl-[acyl-carrier protein]:malonyl-[acyl-carrier-protein] C-acyltransferase (decarboxylating) (EC 2.3.1.85, 2.3.1.86), encoded by NZ_DS362248.1_316225_317424 or NZ_DS362239.1_74925_76181 or NZ_DS362247.1_1990_2961 or NZ_DS362249.1_246201_245230.
- NADP + D-3-Hydroxydodecanoyl-[acp] ⇌ H+ + NADPH + 3-oxododecanoyl-acp in the cytosol. (3R)-3-Hydroxydodecanoyl-[acyl-carrier-protein]:NADP+ oxidoreductase (EC 2.3.1.85, 2.3.1.86), encoded by NZ_DS362248.1_316225_317424 or NZ_DS362245.1_110771_110037.
- HMA ⇌ H2O + (2E)-Tetradecenoyl-[acp] in the cytosol. (3R)-3-Hydroxypalmitoyl-[acyl-carrier-protein] hydro-lyase (EC 4.2.1.59, 4.2.1.58, 4.2.1.60, 4.2.1.61), encoded by NZ_DS362248.1_316225_317424 or NZ_DS362220.1_84026_85408.
- H+ + NADH + (2E)-Tetradecenoyl-[acp] → NAD + Myristoyl-ACP in the cytosol. Tetradecanoyl-[acyl-carrier protein]:malonyl-CoA C-acyltransferase(decarboxylating, oxoacyl- and enoyl-reducing) (EC 2.3.1.85, 2.3.1.86), encoded by NZ_DS362248.1_316225_317424.
- H+ + Myristoyl-ACP + Malonyl-acyl-carrierprotein- → CO2 + 3-oxohexadecanoyl-acp + ACP in the cytosol. Tetradecanoyl-[acyl-carrier protein]:malonyl-[acyl-carrier-protein] C-acyltransferase (decarboxylating) (EC 2.3.1.85, 2.3.1.86), encoded by NZ_DS362248.1_316225_317424 or NZ_DS362239.1_74925_76181 or NZ_DS362247.1_1990_2961 or NZ_DS362249.1_246201_245230.
- NADP + R-3-hydroxypalmitoyl-acyl-carrierprotein- ⇌ H+ + NADPH + 3-oxohexadecanoyl-acp in the cytosol. (3R)-3-Hydroxypalmitoyl-[acyl-carrier-protein]:NADP+ oxidoreductase (EC 2.3.1.85, 2.3.1.86), encoded by NZ_DS362248.1_316225_317424 or NZ_DS362245.1_110771_110037.
- NADP + (R)-3-Hydroxybutanoyl-[acyl-carrier protein] ⇌ H+ + NADPH + Acetoacetyl-ACP in the cytosol. (3R)-3-Hydroxybutanoyl-[acyl-carrier protein]:NADP+ oxidoreductase (EC 2.3.1.85, 2.3.1.86), encoded by NZ_DS362248.1_316225_317424 or NZ_DS362245.1_110771_110037.
- R-3-hydroxypalmitoyl-acyl-carrierprotein- ⇌ H2O + 2-Hexadecenoyl-[acyl-carrier protein] in the cytosol. (3R)-3-Hydroxypalmitoyl-[acyl-carrier protein] hydro-lyase (EC 4.2.1.59, 4.2.1.58, 4.2.1.60, 4.2.1.61), encoded by NZ_DS362220.1_84026_85408.
- H+ + Malonyl-acyl-carrierprotein- + cis-dec-3-enoyl-[acyl-carrier protein] → CO2 + ACP + 3-oxo-cis-dodec-5-enoyl-[acyl-carrier protein] in the cytosol. 3-oxoacyl-[acyl-carrier-protein] synthase (n-C12:1) (EC 2.3.1.179, 2.3.1.41), encoded by NZ_DS362239.1_74925_76181.
- H+ + NADPH + 3-oxo-cis-dodec-5-enoyl-[acyl-carrier protein] ⇌ NADP + (R)-3-hydroxy-cis-dodec-5-enoyl-[acyl-carrier protein] in the cytosol. 3-oxoacyl-[acyl-carrier-protein] reductase (n-C12:1) (EC 1.1.1.100), encoded by NZ_DS362245.1_110771_110037.
- (R)-3-hydroxy-cis-dodec-5-enoyl-[acyl-carrier protein] → H2O + trans-3-cis-5-dodecenoyl-[acyl-carrier protein] in the cytosol. 3-hydroxyacyl-[acyl-carrier-protein] dehydratase (n-C12:1) (EC 4.2.1.59, 4.2.1.58, 4.2.1.60, 4.2.1.61), encoded by NZ_DS362220.1_84026_85408.
- H+ + Malonyl-acyl-carrierprotein- + cis-dodec-5-enoyl-[acyl-carrier protein] → CO2 + ACP + 3-oxo-cis-myristol-7-eoyl-[acyl-carrier protein] in the cytosol. 3-oxoacyl-[acyl-carrier-protein] synthase (n-C14:1) (EC 2.3.1.179, 2.3.1.41), encoded by NZ_DS362239.1_74925_76181.
- H+ + NADPH + 3-oxo-cis-myristol-7-eoyl-[acyl-carrier protein] ⇌ NADP + (R)-3-hydroxy-cis-myristol-7-eoyl-[acyl-carrier protein] in the cytosol. 3-oxoacyl-[acyl-carrier-protein] reductase (n-C14:1) (EC 1.1.1.100), encoded by NZ_DS362245.1_110771_110037.
- (R)-3-hydroxy-cis-myristol-7-eoyl-[acyl-carrier protein] → H2O + trans-3-cis-7-myristoleoyl-[acyl-carrier protein] in the cytosol. 3-hydroxyacyl-[acyl-carrier-protein] dehydratase (n-C14:1) (EC 4.2.1.59, 4.2.1.58, 4.2.1.60, 4.2.1.61), encoded by NZ_DS362220.1_84026_85408.
- H+ + Malonyl-acyl-carrierprotein- + Tetradecenoyl-ACP → CO2 + ACP + 3-oxo-cis-palm-9-eoyl-[acyl-carrier protein] in the cytosol. 3-oxoacyl-[acyl-carrier-protein] synthase (n-C16:1) (EC 2.3.1.179, 2.3.1.41), encoded by NZ_DS362239.1_74925_76181.
- H+ + NADPH + 3-oxo-cis-palm-9-eoyl-[acyl-carrier protein] ⇌ NADP + (R)-3-hydroxy-cis-palm-9-eoyl-[acyl-carrier protein] in the cytosol. 3-oxoacyl-[acyl-carrier-protein] reductase (n-C16:1) (EC 1.1.1.100), encoded by NZ_DS362245.1_110771_110037.
- (R)-3-hydroxy-cis-palm-9-eoyl-[acyl-carrier protein] → H2O + trans-3-cis-9-palmitoleoyl-[acyl-carrier protein] in the cytosol. 3-hydroxyacyl-[acyl-carrier-protein] dehydratase (n-C16:1) (EC 4.2.1.59, 4.2.1.58, 4.2.1.60, 4.2.1.61), encoded by NZ_DS362220.1_84026_85408.
- H+ + Malonyl-acyl-carrierprotein- + Palmitoyl-ACP → CO2 + ACP + 3-Oxooctadecanoyl-[acyl-carrier protein] in the cytosol. 3-oxoacyl-[acyl-carrier-protein] synthase (n-C18:0) (EC 2.3.1.179, 2.3.1.41), encoded by NZ_DS362239.1_74925_76181.
- H+ + NADPH + 3-Oxooctadecanoyl-[acyl-carrier protein] ⇌ NADP + R-3-Hydroxyoctadecanoyl-acyl-carrierprotein- in the cytosol. 3-oxoacyl-[acyl-carrier-protein] reductase (n-C18:0) (EC 1.1.1.100), encoded by NZ_DS362245.1_110771_110037.
- R-3-Hydroxyoctadecanoyl-acyl-carrierprotein- → H2O + trans-octadec-2-enoyl-[acyl-carrier protein] in the cytosol. 3-hydroxyacyl-[acyl-carrier-protein] dehydratase (n-C18:0) (EC 4.2.1.59, 4.2.1.58, 4.2.1.60, 4.2.1.61), encoded by NZ_DS362220.1_84026_85408.
- H+ + Malonyl-acyl-carrierprotein- + Hexadecenoyl-ACP → CO2 + ACP + 3-oxo-cis-vacc-11-enoyl-[acyl-carrier protein] in the cytosol. 3-oxoacyl-[acyl-carrier-protein] synthase (n-C18:1) (EC 2.3.1.179, 2.3.1.41), encoded by NZ_DS362239.1_74925_76181.
- H+ + NADPH + 3-oxo-cis-vacc-11-enoyl-[acyl-carrier protein] ⇌ NADP + (R)-3-hydroxy-cis-vacc-11-enoyl-[acyl-carrier protein] in the cytosol. 3-oxoacyl-[acyl-carrier-protein] reductase (n-C18:1) (EC 1.1.1.100), encoded by NZ_DS362245.1_110771_110037.
- (R)-3-hydroxy-cis-vacc-11-enoyl-[acyl-carrier protein] → H2O + trans-3-cis-11-vacceoyl-[acyl-carrier protein] in the cytosol. 3-hydroxyacyl-[acyl-carrier-protein] dehydratase (n-C18:1) (EC 4.2.1.59, 4.2.1.58, 4.2.1.60, 4.2.1.61), encoded by NZ_DS362220.1_84026_85408.
- 12 H+ + 8 NADPH + 4 Malonyl-acyl-carrierprotein- + Iso-C6:0 ACP → 4 CO2 + 4 H2O + 8 NADP + 4 ACP + Iso-C14:0 ACP in the cytosol. b-ketoacyl synthetase (Iso-C14:0) (EC 2.3.1.179, 2.3.1.41), encoded by NZ_DS362239.1_74925_76181.
- 12 H+ + 8 NADPH + 4 Malonyl-acyl-carrierprotein- + Iso-C7:0 ACP → 4 CO2 + 4 H2O + 8 NADP + 4 ACP + iso-C15:0 ACP in the cytosol. b-ketoacyl synthetase (Iso-C15:0) (EC 2.3.1.179, 2.3.1.41), encoded by NZ_DS362239.1_74925_76181.
- 15 H+ + 10 NADPH + 5 Malonyl-acyl-carrierprotein- + Fatty Acid (n-C5:0 ACP) → 5 CO2 + 5 H2O + 10 NADP + 5 ACP + pentadecanoyl-ACP (n-C15:0ACP) in the cytosol. b-ketoacyl synthetase (C15:0) (EC 2.3.1.179, 2.3.1.41), encoded by NZ_DS362239.1_74925_76181.
- 15 H+ + 10 NADPH + 5 Malonyl-acyl-carrierprotein- + Iso-C6:0 ACP → 5 CO2 + 5 H2O + 10 NADP + 5 ACP + Iso-C16:0 ACP in the cytosol. b-ketoacyl synthetase (Iso-C16:0) (EC 2.3.1.179, 2.3.1.41), encoded by NZ_DS362239.1_74925_76181.
- 18 H+ + 12 NADPH + 6 Malonyl-acyl-carrierprotein- + Fatty Acid (n-C5:0 ACP) → 6 CO2 + 6 H2O + 12 NADP + 6 ACP + heptadecanoyl-ACP (n-C17:0ACP) in the cytosol. b-ketoacyl synthetase (C17:0) (EC 2.3.1.179, 2.3.1.41), encoded by NZ_DS362239.1_74925_76181.
- H+ + Malonyl-acyl-carrierprotein- → CO2 + Acetyl-ACP in the cytosol. MALONYL-ACPDECARBOX-RXN (EC 2.3.1.179, 2.3.1.41), encoded by NZ_DS362239.1_74925_76181.
- H+ + Malonyl-acyl-carrierprotein- + Acetyl-ACP → CO2 + Acetoacetyl-ACP + ACP in the cytosol. Acyl-[acyl-carrier-protein]:malonyl-[acyl-carrier-protein] C-acyltransferase (decarboxylating) (EC 2.3.1.85, 2.3.1.86), encoded by NZ_DS362248.1_316225_317424 or NZ_DS362239.1_74925_76181 or NZ_DS362247.1_1990_2961 or NZ_DS362249.1_246201_245230.